Cardiolipin Biosynthesis CL(i-13:0/i-22:0/i-19:0/i-15:0) (SMP0060421, PW061371)

Organism: Homo sapiens
Category: Disease

Summary:
Cardiolipin (CL) is an important component of the inner mitochondrial membrane where it constitutes about 20% of the total lipid composition. It is essential for the optimal function of numerous enzymes that are involved in mitochondrial energy metabolism. (Wikipedia) Cardiolipin biosynthesis occurs mainly in the mitochondria, but there also exists an alternative synthesis route for CDP-diacylglycerol that takes place in the endoplasmic reticulum. This second route may supplement this pathway. All membrane-localized enzymes are coloured dark green in the image. First, dihydroxyacetone phosphate (or glycerone phosphate) from glycolysis is used by the cytosolic enzyme glycerol-3-phosphate dehydrogenase [NAD(+)] to synthesize sn-glycerol 3-phosphate. Second, the mitochondrial outer membrane enzyme glycerol-3-phosphate acyltransferase esterifies an acyl-group to the sn-1 position of sn-glycerol 3-phosphate to form 1-acyl-sn-glycerol 3-phosphate (lysophosphatidic acid or LPA). Third, the enzyme 1-acyl-sn-glycerol-3-phosphate acyltransferase converts LPA into phosphatidic acid (PA or 1,2-diacyl-sn-glycerol 3-phosphate) by esterifying an acyl-group to the sn-2 position of the glycerol backbone. PA is then transferred to the inner mitochondrial membrane to continue cardiolipin synthesis. Fourth, magnesium-dependent phosphatidate cytidylyltransferase catalyzes the conversion of PA into CDP-diacylglycerol. Fifth, CDP-diacylglycerol--glycerol-3-phosphate 3-phosphatidyltransferase synthesizes phosphatidylglycerophosphate (PGP). Sixth, phosphatidylglycerophosphatase and protein-tyrosine phosphatase dephosphorylates PGP to form phosphatidylglycerol (PG). Last, cardiolipin synthase catalyzes the synthesis of cardiolipin by transferring a phosphatidyl group from a second CDP-diacylglycerol to PG. It requires a divalent metal cation cofactor. Newly synthesized cardiolipins undergo remodeling, a process carried out by the enzyme tafazzin. A mutated tafazzin gene disrupts this post-synthetic remodeling and causes Barth syndrome (BTHS), an X-linked human disease (PMID: 16973164). BTHS patients seem to lack acyl specificity and consequently, many potential cardiolipin species can exist (PMID: 16226238).

Proteins:
Phosphatidate cytidylyltransferase 2 (CDS2, O95674); Cardiolipin synthase (CRLS1, Q9UJA2); CDP-diacylglycerol--glycerol-3-phosphate 3-phosphatidyltransferase, mitochondrial (PGS1, Q32NB8); Glycerol-3-phosphate acyltransferase 1, mitochondrial (GPAM, Q9HCL2); Glycerol-3-phosphate dehydrogenase [NAD(+)], cytoplasmic (GPD1, P21695); Phosphatidylglycerophosphatase and protein-tyrosine phosphatase 1 (PTPMT1, Q8WUK0); 1-acyl-sn-glycerol-3-phosphate acyltransferase epsilon (AGPAT5, Q9NUQ2)

Metabolites:
CDP-DG(i-13:0/i-22:0); CDP-DG(i-19:0/i-15:0); CL(i-13:0/i-22:0/i-19:0/i-15:0); Coenzyme A; Cytidine monophosphate; Cytidine triphosphate; Dihydroxyacetone phosphate; Glycerol 3-phosphate; Hydrogen Ion; Isodocosanoyl-CoA; Isotridecanoyl-CoA; LPA(i-13:0/0:0); NAD; NADH; PA(i-13:0/i-22:0); PG(i-13:0/i-22:0); PGP(i-13:0/i-22:0); Phosphate; Pyrophosphate; Water

Steps:
1. NADH + Dihydroxyacetone phosphate + Hydrogen Ion => NAD + Glycerol 3-phosphate; catalyst: Glycerol-3-phosphate dehydrogenase [NAD(+)], cytoplasmic (GPD1)
2. Isotridecanoyl-CoA + Glycerol 3-phosphate => Coenzyme A + LPA(i-13:0/0:0); catalyst: Glycerol-3-phosphate acyltransferase 1, mitochondrial (GPAM)
3. LPA(i-13:0/0:0) + Isodocosanoyl-CoA => Coenzyme A + PA(i-13:0/i-22:0); catalyst: 1-acyl-sn-glycerol-3-phosphate acyltransferase epsilon (AGPAT5)
4. Cytidine triphosphate + PA(i-13:0/i-22:0) => CDP-DG(i-13:0/i-22:0) + Pyrophosphate; catalyst: Phosphatidate cytidylyltransferase 2 (CDS2); EC 2.7.7.41
5. CDP-DG(i-13:0/i-22:0) + Glycerol 3-phosphate => Cytidine monophosphate + PGP(i-13:0/i-22:0); catalyst: CDP-diacylglycerol--glycerol-3-phosphate 3-phosphatidyltransferase, mitochondrial (PGS1); EC 2.7.8.5
6. Water + PGP(i-13:0/i-22:0) => PG(i-13:0/i-22:0) + Phosphate; catalyst: Phosphatidylglycerophosphatase and protein-tyrosine phosphatase 1 (PTPMT1)
7. CDP-DG(i-19:0/i-15:0) + PG(i-13:0/i-22:0) => Cytidine monophosphate + CL(i-13:0/i-22:0/i-19:0/i-15:0); catalyst: Cardiolipin synthase (CRLS1)

Linked pathways:
Glycolysis via Dihydroxyacetone phosphate

References:
PMID 16678169, PMID 21173190, PMID 22409430, PMID 18238778, PMID 16460752, PMID 24549054, PMID 7772607, PMID 14702039, PMID 17974005